One subsystem of AGORA2 Salmonella enterica subsp enterica serovar Enteritidis str 607307 2, a genome-scale metabolic model of Salmonella enterica subsp enterica serovar Enteritidis str 607307 2, version 2.01: 10 reactions and 7 genes.

- Acetyl-CoA + Butanoyl-CoA ⇌ 3-Oxohexanoyl-CoA + CoA in the cytosol. acetyl-CoA C-acyltransferase (butanoyl-CoA) (r) (EC 2.3.1.16), encoded by (SEEE3072_RS25460 or SEEE3072_RS37020) or (SEEE3072_RS37020 or SEEE3072_RS45475 or SEEE3072_RS25460).
- Acetyl-CoA + Hexanoyl-CoA (n-C6:0CoA) ⇌ 3-Oxooctanoyl-CoA + CoA in the cytosol. acetyl-CoA C-acyltransferase (hexanoyl-CoA) (r) (EC 2.3.1.16), encoded by SEEE3072_RS25460 or SEEE3072_RS37020.
- Acetyl-CoA + Octanoyl-CoA (n-C8:0CoA) ⇌ 3-Oxodecanoyl-CoA + CoA in the cytosol. acetyl-CoA C-acyltransferase (octanoyl-CoA) (r) (EC 2.3.1.16), encoded by SEEE3072_RS37020 or SEEE3072_RS25460.
- Acetyl-CoA + Decanoyl-CoA (n-C10:0CoA) ⇌ 3-Oxododecanoyl-CoA + CoA in the cytosol. acetyl-CoA C-acyltransferase (decanoyl-CoA) (r) (EC 2.3.1.16), encoded by SEEE3072_RS25460 or SEEE3072_RS37020.
- Acetyl-CoA + Dodecanoyl-CoA (n-C12:0CoA) ⇌ 3-Oxotetradecanoyl-CoA + CoA in the cytosol. acetyl-CoA C-acyltransferase (dodecanoyl-CoA) (r) (EC 2.3.1.16), encoded by SEEE3072_RS37020 or SEEE3072_RS25460.
- Acetyl-CoA + Tetradecanoyl-CoA (n-C14:0CoA) ⇌ 3-oxopalmitoyl-CoA(4-) + CoA in the cytosol. acetyl-CoA C-acyltransferase (tetradecanoyl-CoA) (r) (EC 2.3.1.16), encoded by SEEE3072_RS25460 or SEEE3072_RS37020.
- acyl carrier protein + Acetyl-CoA ⇌ Acetyl-ACP + CoA in the cytosol. Acetyl Coenzyme A Acp Transacylase (EC 2.3.1.38), encoded by SEEE3072_RS35370 and SEEE3072_RS35350.
- gamma-butyrobetainyl-CoA + NAD+ ⇌ crotonobetainyl-CoA + H+ + NADH in the cytosol. Butyrobetainyl-CoA conversion to crotonobetainyl-CoA, no gene assigned.
- L-Carnitine + crotonobetainyl-CoA ⇌ L-Carnitinyl-CoA + crotonobetaine in the cytosol. crotonobetainyl-CoA: carnitine CoA transferase (EC 2.8.3.21), encoded by SEEE3072_RS33975.
- acyl carrier protein + Malonyl-CoA ⇌ CoA + Malonyl-[acyl-carrier protein] in the cytosol. Malonyl Coenzyme A-Acp Transacylase (EC 2.3.1.85), encoded by SEEE3072_RS35365.

Genes: SEEE3072_RS25460, SEEE3072_RS37020, SEEE3072_RS45475, SEEE3072_RS35370, SEEE3072_RS35350, SEEE3072_RS33975, SEEE3072_RS35365

Subsystem: Fatty acid oxidation